Vitamin B6 metabolism in Moraxella catarrhalis 103P14B1
Subsystem of AGORA2 Moraxella catarrhalis 103P14B1, a genome-scale metabolic model of Moraxella catarrhalis 103P14B1, version 2.01. It holds 14 reactions and 14 genes.
Reactions are grouped by the subsystem they have in other AGORA2 strains.

reaction | equation | compartment | EC | gene rule | PMID
Erythrose 4-phosphate dehydrogenase | D-Erythrose 4-phosphate + H2O + NAD+ <=> 4-Phospho-D-erythronate + 2 H+ + NADH | cytoplasm | 1.2.1.72 | 857579.3.890.peg | -
Erythronate 4-phosphate (4per) dehydrogenase | 4-Phospho-D-erythronate + NAD+ <=> H+ + NADH + 2-Oxo-3-hydroxy-4-phosphobutanoate | cytoplasm | 1.1.1.290 | 857579.3.246_3.peg or 857579.3.444_4.peg | -
O-Phospho-4-hydroxy-L-threonine:2-oxoglutarate aminotransferase | L-glutamate + 2-Oxo-3-hydroxy-4-phosphobutanoate <=> 2-Oxoglutarate + O-Phospho-4-hydroxy-L-threonine | cytoplasm | 2.6.1.52 | 857579.3.1806.peg | -
4-Hydroxy-L-threonine synthase | H2O + O-Phospho-4-hydroxy-L-threonine => 4-Hydroxy-L-threonine + phosphate | cytoplasm | 4.2.3.1 | E9K_RS07410 or thrC | -
NAD-dependent threonine 4-phosphate dehydrogenase | NAD+ + O-Phospho-4-hydroxy-L-threonine <=> 2-Amino-3-oxo-4-phosphonooxybutyrate + H+ + NADH | cytoplasm | 1.1.1.262 | 857579.3.1113_6.peg | -
4-hydroxythreonine-4-phosphate dehydrogenase | 2-Amino-3-oxo-4-phosphonooxybutyrate + H+ => 3-Amino-2-oxopropyl phosphate + CO2 | cytoplasm | 1.1.1.262 | E9K_RS04975 | -
pyridoxine 5-phosphate synthase | 3-Amino-2-oxopropyl phosphate + 1-deoxy-D-xylulose 5-phosphate => 2 H2O + H+ + Pyridoxine 5-phosphate + phosphate | cytoplasm | 2.6.99.2 | 857579.3.1949.peg | -
Pyridoxine 5-Phosphate Oxidase | O2 + Pyridoxine 5-phosphate => Hydrogen peroxide + Pyridoxal 5-phosphate | cytoplasm | 1.4.3.5 | 857579.3.672.peg | -
pyridoxine 5-phosphate oxidase (anaerboic | NAD+ + Pyridoxine 5-phosphate => H+ + NADH + Pyridoxal 5-phosphate | cytoplasm | 1.4.3.5 | - | -
4-(phosphonooxy)threonine:NAD oxidoreductase | NAD+ + O-Phospho-4-hydroxy-L-threonine <=> 3-Amino-2-oxopropyl phosphate + CO2 + NADH | cytoplasm | - | E9K_RS04975 | -
Pyridoxamine Kinase | ATP + Pyridoxamine => ADP + H+ + Pyridoxamine 5-phosphate | cytoplasm | 2.7.1.35 | E9K_RS04395 or WP_003657286.1 | -
Pyridoxamine 5-Phosphate Oxidase | H2O + O2 + Pyridoxamine 5-phosphate => Hydrogen peroxide + Ammonium + Pyridoxal 5-phosphate | cytoplasm | 1.4.3.5 | E9K_RS03005 or WP_003656564.1 | -
Pyridoxal Kinase | ATP + Pyridoxal => ADP + H+ + Pyridoxal 5-phosphate | cytoplasm | 2.7.1.35 | E9K_RS04395 or WP_003657286.1 | -
Pyridoxine Kinase | ATP + Pyridoxine => ADP + H+ + Pyridoxine 5-phosphate | cytoplasm | 2.7.1.35 | WP_003657286.1 or E9K_RS04395 | -

Genes: E9K_RS07410, thrC, E9K_RS04975, 857579.3.890.peg, 857579.3.1806.peg, 857579.3.672.peg, 857579.3.1949.peg, 857579.3.246_3.peg, 857579.3.444_4.peg, 857579.3.1113_6.peg, E9K_RS03005, WP_003656564.1, E9K_RS04395, WP_003657286.1